AGORA2 Bacillus amyloliquefaciens TA208: Valine, leucine, and isoleucine metabolism
Organism: Bacillus amyloliquefaciens TA208
40 reactions and 33 genes.

1. (R)-2,3-Dihydroxy-3-methylpentanoate:NADP+ oxidoreductase, EC 1.1.1.86
   (R)-2,3-Dihydroxy-3-methylpentanoate + NADP+ <-> (R)-3-Hydroxy-3-methyl-2-oxopentanoate + H+ + NADPH  (cytosol)
   Genes: BAMTA208_RS13350
   MetaNetX MNXR83171

2. (S)-2-Aceto-2-hydroxybutanoate isomerase, EC 1.1.1.86, 5.4.99.3
   (S)-2-Aceto-2-hydroxybutanoate <-> (R)-3-Hydroxy-3-methyl-2-oxopentanoate  (cytosol)
   Genes: BAMTA208_RS13350
   MetaNetX MNXR76597

3. (S)-2-methylbutanoyl-CoA:enzyme N6-(dihydrolipoyl)lysine S-(2-methylbutanoyl)transferase, EC 2.3.1.168
   2-methylbutanoyl-CoA(4-) + dihydrolipoamide <-> S-(2-Methylbutanoyl)-dihydrolipoamide + CoA  (cytosol)
   Genes: BAMTA208_RS11855
   MetaNetX MNXR80058

4. 3-methylbutanoyl-CoA:enzyme N6-(dihydrolipoyl)lysine, EC 2.3.1.168
   dihydrolipoamide + Isovaleryl-CoA <-> S-(2-Methylbutanoyl)-dihydrolipoamide + CoA  (cytosol)
   Genes: BAMTA208_RS11855
   MetaNetX MNXR80105

5. LPAMMBT2, EC 1.2.4.4
   2-Methyl-1-hydroxybutyl-TPP + lipoamide <-> S-(2-Methylbutanoyl)-dihydrolipoamide + Thiamine diphosphate  (cytosol)
   Genes: BAMTA208_RS11865 and BAMTA208_RS11860
   MetaNetX MNXR80309

6. Branched-chain alpha-keto acid dehydrogenase, E1 component, beta subunit (EC 1.2.4.4)
   3-methyl-2-oxobutanoate + H+ + Thiamine diphosphate -> 2-Methyl-1-hydroxypropyl-TPP + CO2  (cytosol)
   Genes: BAMTA208_RS11860 and BAMTA208_RS11865
   MetaNetX MNXR75110

7. LPAMMPT, EC 1.2.4.4
   2-Methyl-1-hydroxypropyl-TPP + lipoamide <-> S-(2-Methylpropanoyl)-dihydrolipoamide + Thiamine diphosphate  (cytosol)
   Genes: BAMTA208_RS11865 and BAMTA208_RS11860
   MetaNetX MNXR80306

8. 2-methylpropanoyl-coa[c]:enzyme N6-(dihydrolipoyl)lysine, EC 2.3.1.168
   dihydrolipoamide + isobutyryl-CoA(4-) <-> S-(2-Methylpropanoyl)-dihydrolipoamide + CoA  (cytosol)
   Genes: BAMTA208_RS11855
   MetaNetX MNXR79575

9. 3 methyl 2 oxopentanoate decarboxylase, EC 1.2.4.4
   3-methyl-2-oxopentanoate + H+ + Thiamine diphosphate -> 2-Methyl-1-hydroxybutyl-TPP + CO2  (cytosol)
   Genes: BAMTA208_RS11865 and BAMTA208_RS11860
   MetaNetX MNXR80308

10. 4-methyl-2-oxopentanoate decarboxylase, EC 1.2.4.4
   4-methyl-2-oxopentanoate + H+ + Thiamine diphosphate -> 3-Methyl-1-hydroxybutyl-TPP + CO2  (cytosol)
   Genes: BAMTA208_RS11860 and BAMTA208_RS11865
   MetaNetX MNXR75112

11. LPAMMBT, EC 1.2.4.4
   3-Methyl-1-hydroxybutyl-TPP + lipoamide <-> S-(3-Methylbutanoyl)-dihydrolipoamide + Thiamine diphosphate  (cytosol)
   Genes: BAMTA208_RS11865 and BAMTA208_RS11860
   MetaNetX MNXR80307

12. (S)-2-Aceto-2-hydroxybutanoate pyruvate-lyase (carboxylating), EC 2.2.1.6
   2-Oxobutanoate + Hydroxy ethyl Thiamin diphosphate <-> (S)-2-Aceto-2-hydroxybutanoate + Thiamine diphosphate  (cytosol)
   Genes: BAMTA208_RS13360 and BAMTA208_RS13355
   MetaNetX MNXR79679

13. pyruvatethiamin diphosphate acetaldehydetransferase, EC 2.2.1.6
   H+ + Pyruvate + Thiamine diphosphate -> CO2 + Hydroxy ethyl Thiamin diphosphate  (cytosol)
   Genes: (BAMTA208_RS13355 and BAMTA208_RS13360) or BAMTA208_RS17615 or (BAMTA208_RS09555 and BAMTA208_RS09550)
   MetaNetX MNXR73600

14. 2-Acetolactate pyruvate-lyase (carboxylating), EC 2.2.1.6
   (S)-2-Acetolactate + Thiamine diphosphate <-> Hydroxy ethyl Thiamin diphosphate + Pyruvate  (cytosol)
   Genes: (BAMTA208_RS13355 and BAMTA208_RS13360) or BAMTA208_RS17615
   MetaNetX MNXR70454

15. Lipoamide synthase, EC 1.2.4.1
   S-Acetyldihydrolipoamide + Thiamine diphosphate -> Hydroxy ethyl Thiamin diphosphate + lipoamide  (cytosol)
   Genes: BAMTA208_RS09555 and BAMTA208_RS09550
   MetaNetX MNXR79609

16. (S)-2-methylbutanoyl-CoA:oxygen 2,3-oxidoreductase, EC 1.3.8.1
   2 2-methylbutanoyl-CoA(4-) + O2 -> 2 2-methylcrotonoyl-CoA(4-) + 2 H2O  (cytosol)
   Genes: BAMTA208_RS16015 or BAMTA208_RS02205 or BAMTA208_RS11915
   MetaNetX MNXR79601

17. 3-Methylbutanoyl-CoA:(acceptor) 2,3-oxidoreductase, EC 1.3.8.4
   FAD + Isovaleryl-CoA <-> 3-methylbut-2-enoyl-CoA(4-) + FADH2  (cytosol)
   Genes: BAMTA208_RS07625
   MetaNetX MNXR81484

18. Methylcrotonyl-CoA carboxylase ireversible, EC 6.4.1.4
   3-methylbut-2-enoyl-CoA(4-) + ATP + Bicarbonate -> trans-3-methylglutaconyl-CoA(5-) + ADP + H+ + phosphate  (cytosol)
   Genes: BAMTA208_RS07655 and BAMTA208_RS07635

19. (S)-3-Hydroxy-3-methylglutaryl-CoA hydro-lyase, EC 4.2.1.18
   Hydroxymethylglutaryl-CoA <-> trans-3-methylglutaconyl-CoA(5-) + H2O  (cytosol)
   Genes: BAMTA208_RS08300 or BAMTA208_RS07650
   MetaNetX MNXR3519

20. acyl-CoA dehydrogenase (Isobutiryl-CoA), EC 1.3.8.1
   2 isobutyryl-CoA(4-) + O2 -> 2 2-Methylprop-2-enoyl-CoA + 2 H2O  (cytosol)
   Genes: BAMTA208_RS16015 or BAMTA208_RS02205 or BAMTA208_RS11915
   MetaNetX MNXR428

21. dihydroxy-acid dehydratase (2,3-dihydroxy-3-methylbutanoate), EC 4.2.1.9
   (R)-2,3-Dihydroxy-3-methylbutanoate -> 3-methyl-2-oxobutanoate + H2O  (cytosol)
   Genes: BAMTA208_RS06900
   MetaNetX MNXR68691

22. 3-methyl-2-oxobutanoate synthase, EC 2.3.3.13, 4.1.3.12
   3-Carboxy-3-hydroxy-4-methylpentanoate + CoA + H+ <-> 3-methyl-2-oxobutanoate + Acetyl-CoA + H2O  (cytosol)
   Genes: BAMTA208_RS13345
   MetaNetX MNXR3135

23. Valine dehydrogenase (NAD+), EC 1.4.1.23
   H2O + NAD+ + L-valine <-> 3-methyl-2-oxobutanoate + H+ + NADH + Ammonium  (cytosol)
   Genes: BAMTA208_RS11880
   MetaNetX MNXR93715

24. Valine Transaminase, EC 2.6.1.42, 2.6.1.6
   2-Oxoglutarate + L-valine <-> 3-methyl-2-oxobutanoate + L-glutamate  (cytosol)
   Genes: BAMTA208_RS01195 or BAMTA208_RS18825
   KEGG R01214; MetaNetX MNXR96230

25. Isoleucine Transaminase, EC 2.6.1.42
   2-Oxoglutarate + L-isoleucine <-> 3-methyl-2-oxopentanoate + L-glutamate  (cytosol)
   Genes: BAMTA208_RS01195 or BAMTA208_RS18825
   Rhea 24804; KEGG R02199; MetaNetX MNXR96228

26. Leucine Transaminase, EC 2.6.1.42, 2.6.1.6, 2.6.1.67
   2-Oxoglutarate + L-leucine <-> 4-methyl-2-oxopentanoate + L-glutamate  (cytosol)
   Genes: BAMTA208_RS18825 or BAMTA208_RS01195
   Rhea 18324; KEGG R01090; MetaNetX MNXR96229

27. Dihydroxy-acid dehydratase (2,3-dihydroxy-3-methylpentanoate), EC 4.2.1.9
   (R)-2,3-Dihydroxy-3-methylpentanoate -> 3-methyl-2-oxopentanoate + H2O  (cytosol)
   Genes: BAMTA208_RS06900
   MetaNetX MNXR79704

28. 3 hydroxyisobutyrate dehydrogenase, EC 1.1.1.31
   3-hydroxy-2-methylpropanoate + NAD+ -> 2-methyl-3-oxopropanoate + H+ + NADH  (cytosol)
   Genes: BAMTA208_RS03695 or BAMTA208_RS16025
   MetaNetX MNXR2960

29. methylmalonate-semialdehyde dehydrogenase, EC 1.2.1.27
   2-methyl-3-oxopropanoate + CoA + NAD+ -> CO2 + NADH + Propanoyl-CoA  (cytosol)
   Genes: BAMTA208_RS19320
   MetaNetX MNXR3609

30. 3-isopropylmalate dehydrogenase (EC 1.1.1.85)
   3-Carboxy-2-hydroxy-4-methylpentanoate + NAD+ <-> 3-Carboxy-4-methyl-2-oxopentanoate + H+ + NADH  (cytosol)
   Genes: BAMTA208_RS13340
   MetaNetX MNXR3132

31. 3-isopropylmalate dehydratase, EC 4.2.1.33
   3-Carboxy-2-hydroxy-4-methylpentanoate <-> 2-Isopropylmaleate + H2O  (cytosol)
   Genes: BAMTA208_RS13330 or BAMTA208_RS13335 or (BAMTA208_RS13330 and BAMTA208_RS13335)
   MetaNetX MNXR3134

32. 2-isopropylmalate hydratase, EC 4.2.1.33
   2-Isopropylmaleate + H2O <-> 3-Carboxy-3-hydroxy-4-methylpentanoate  (cytosol)
   Genes: BAMTA208_RS13330 or BAMTA208_RS13335 or (BAMTA208_RS13335 and BAMTA208_RS13330)
   MetaNetX MNXR3133

33. ketol-acid reductoisomerase (2,3-dihydroxy-3-methylbutanoate), EC 1.1.1.86
   (R)-2,3-Dihydroxy-3-methylbutanoate + NADP+ <-> (S)-2-Acetolactate + H+ + NADPH  (cytosol)
   Genes: BAMTA208_RS13350
   MetaNetX MNXR69294

34. (S)-2-Acetolactate isomerase, EC 5.4.99.3, 1.1.1.86
   (S)-2-Acetolactate <-> 2-Oxo-3-hydroxyisovalerate  (cytosol)
   Genes: BAMTA208_RS13350
   MetaNetX MNXR74397

35. ketol-acid reductoisomerase (2,3-dihydroxy-3-methylbutanoate), EC 1.1.1.86
   (R)-2,3-Dihydroxy-3-methylbutanoate + NADP+ <-> 2-Oxo-3-hydroxyisovalerate + H+ + NADPH  (cytosol)
   Genes: BAMTA208_RS13350
   MetaNetX MNXR74267

36. L-leucine:NAD+ oxidoreductase(deaminating) irreversible
   H2O + L-leucine + NAD+ -> 4-methyl-2-oxopentanoate + H+ + NADH + Ammonium  (cytosol)
   Genes: BAMTA208_RS11880

37. ile-L[c]:nad[c]+ oxidoreductase(deaminating) irreversible
   H2O + L-isoleucine + NAD+ -> 3-methyl-2-oxopentanoate + H+ + NADH + Ammonium  (cytosol)
   Genes: BAMTA208_RS11880

38. 2-Methylacetyl-CoA thiolase, EC 2.3.1.16
   2-methylacetoacetyl-CoA(4-) + CoA -> Acetyl-CoA + Propanoyl-CoA  (cytosol)
   Genes: BAMTA208_RS11925 or (BAMTA208_RS04910 or BAMTA208_RS16020)
   MetaNetX MNXR342

39. methylmalonate-semialdehyde dehydrogenase (malonic semialdehyde), EC 1.2.1.27
   CoA + 3-oxopropanoate + NAD+ -> Acetyl-CoA + CO2 + NADH  (cytosol)
   Genes: BAMTA208_RS19320
   MetaNetX MNXR3607

40. 3-oxoacid CoA-transferase (Succinyl-CoA: acetoacetate), EC 2.8.3.5
   Acetoacetate + Succinyl-CoA -> Acetoacetyl-CoA + Succinate  (cytosol)
   Genes: BAMTA208_RS07710 or BAMTA208_RS07705